Valine, leucine, and isoleucine metabolism in Nevskia ramosa DSM 11499
Subsystem of AGORA 1.03 Nevskia ramosa DSM 11499, a genome-scale metabolic model of Nevskia ramosa DSM 11499. It holds 46 reactions and 54 genes.

1. (R)-2,3-Dihydroxy-3-methylpentanoate:NADP+ oxidoreductase (23DHMPO)
   (R)-2,3-Dihydroxy-3-methylpentanoate + NADP+ ⇌ (R)-3-Hydroxy-3-methyl-2-oxopentanoate + H+ + NADPH  (cytosol)
   Genes: g.207204.CDS.330 or g.207204.CDS.330

2. (S)-2-Aceto-2-hydroxybutanoate isomerase (2AHBUTI)
   (S)-2-Aceto-2-hydroxybutanoate ⇌ (R)-3-Hydroxy-3-methyl-2-oxopentanoate  (cytosol)
   Genes: g.207204.CDS.330 or g.207204.CDS.330

3. 3-hydroxyisobutyryl-CoA hydrolase (3HBCOAHL), EC 3.1.2.4
   (S)-3-Hydroxyisobutyryl-CoA + H2O → 3-hydroxy-2-methylpropanoate + CoA + H+  (cytosol)
   Genes: g.207204.CDS.2006 or g.207204.CDS.2006

4. 3 hydroxyisobutyrate dehydrogenase (HIBD)
   3-hydroxy-2-methylpropanoate + NAD+ → 2-methyl-3-oxopropanoate + H+ + NADH  (cytosol)
   Genes: g.207204.CDS.2119 or (g.207204.CDS.641 or g.207204.CDS.3420 or g.207204.CDS.2772) or g.207204.CDS.2119

5. methylmalonate-semialdehyde dehydrogenase (MMSAD1), EC 1.2.1.27
   2-methyl-3-oxopropanoate + CoA + NAD+ → CO2 + NADH + Propanoyl-CoA  (cytosol)
   Genes: g.207204.CDS.2510

6. dihydroxy-acid dehydratase (2,3-dihydroxy-3-methylbutanoate) (DHAD1), EC 4.2.1.9
   (R)-2,3-Dihydroxy-3-methylbutanoate → 3-methyl-2-oxobutanoate + H2O  (cytosol)
   Genes: g.207204.CDS.1250 or g.207204.CDS.3195

7. Branched-chain alpha-keto acid dehydrogenase, E1 component, beta subunit (EC 1.2.4.4) (3MOBDC2)
   3-methyl-2-oxobutanoate + H+ + Thiamine diphosphate → 2-Methyl-1-hydroxypropyl-TPP + CO2  (cytosol)
   Genes: g.207204.CDS.3023 and g.207204.CDS.3775

8. LPAMMPT
   2-Methyl-1-hydroxypropyl-TPP + lipoamide ⇌ S-(2-Methylpropanoyl)-dihydrolipoamide + Thiamine diphosphate  (cytosol)
   Genes: g.207204.CDS.3775 and g.207204.CDS.3023

9. 2-methylpropanoyl-coa[c]:enzyme N6-(dihydrolipoyl)lysine (DHLCOALT)
   dihydrolipoamide + isobutyryl-CoA(4-) ⇌ S-(2-Methylpropanoyl)-dihydrolipoamide + CoA  (cytosol)
   Genes: g.207204.CDS.3697 or g.207204.CDS.3987 or g.207204.CDS.3180

10. 3 methyl 2 oxopentanoate decarboxylase (3MOPDC2)
   3-methyl-2-oxopentanoate + H+ + Thiamine diphosphate → 2-Methyl-1-hydroxybutyl-TPP + CO2  (cytosol)
   Genes: g.207204.CDS.3775 and g.207204.CDS.3023

11. LPAMMBT2
   2-Methyl-1-hydroxybutyl-TPP + lipoamide ⇌ S-(2-Methylbutanoyl)-dihydrolipoamide + Thiamine diphosphate  (cytosol)
   Genes: g.207204.CDS.3023 and g.207204.CDS.3775

12. (S)-2-methylbutanoyl-CoA:enzyme N6-(dihydrolipoyl)lysine S-(2-methylbutanoyl)transferase (2MEBCOADH)
   2-methylbutanoyl-CoA(4-) + dihydrolipoamide ⇌ S-(2-Methylbutanoyl)-dihydrolipoamide + CoA  (cytosol)
   Genes: g.207204.CDS.3987 or g.207204.CDS.3697 or g.207204.CDS.3180

13. 3-methylbutanoyl-CoA:enzyme N6-(dihydrolipoyl)lysine (3MEBCOADH)
   dihydrolipoamide + Isovaleryl-CoA ⇌ S-(2-Methylbutanoyl)-dihydrolipoamide + CoA  (cytosol)
   Genes: g.207204.CDS.3180 or g.207204.CDS.3697 or g.207204.CDS.3987

14. 4-methyl-2-oxopentanoate decarboxylase (4MOPDC2)
   4-methyl-2-oxopentanoate + H+ + Thiamine diphosphate → 3-Methyl-1-hydroxybutyl-TPP + CO2  (cytosol)
   Genes: g.207204.CDS.3775 and g.207204.CDS.3023

15. LPAMMBT
   3-Methyl-1-hydroxybutyl-TPP + lipoamide ⇌ S-(3-Methylbutanoyl)-dihydrolipoamide + Thiamine diphosphate  (cytosol)
   Genes: g.207204.CDS.3775 and g.207204.CDS.3023

16. (S)-2-Aceto-2-hydroxybutanoate pyruvate-lyase (carboxylating) (ACHBPL)
   2-Oxobutanoate + Hydroxy ethyl Thiamin diphosphate ⇌ (S)-2-Aceto-2-hydroxybutanoate + Thiamine diphosphate  (cytosol)
   Genes: g.207204.CDS.672 and g.207204.CDS.178

17. pyruvatethiamin diphosphate acetaldehydetransferase (ACLS_a)
   H+ + pyruvate + Thiamine diphosphate → CO2 + Hydroxy ethyl Thiamin diphosphate  (cytosol)
   Genes: (g.207204.CDS.672 and g.207204.CDS.178) or (g.207204.CDS.2829 or g.207204.CDS.2797)

18. 2-Acetolactate pyruvate-lyase (carboxylating) (ACLS_b), EC 2.2.1.6
   (S)-2-Acetolactate + Thiamine diphosphate ⇌ Hydroxy ethyl Thiamin diphosphate + pyruvate  (cytosol)
   Genes: g.207204.CDS.672 and g.207204.CDS.178

19. Lipoamide synthase (LPAMS)
   S-Acetyldihydrolipoamide + Thiamine diphosphate → Hydroxy ethyl Thiamin diphosphate + lipoamide  (cytosol)
   Genes: g.207204.CDS.2829 or g.207204.CDS.2797

20. 3-methyl-2-oxobutanoate synthase (3MOBS)
   3-Carboxy-3-hydroxy-4-methylpentanoate + CoA + H+ ⇌ 3-methyl-2-oxobutanoate + Acetyl-CoA + H2O  (cytosol)
   Genes: g.207204.CDS.756

21. Valine dehydrogenase (NAD+) (L_VALMOD)
   H2O + NAD+ + L-valine ⇌ 3-methyl-2-oxobutanoate + H+ + NADH + Ammonium  (cytosol)
   Genes: g.207204.CDS.344

22. 2-oxoisovalerate dehydrogenase (acylating; 3-methyl-2-oxobutanoate) (OIVD2), EC 1.2.1.25
   3-methyl-2-oxobutanoate + CoA + NAD+ → CO2 + isobutyryl-CoA(4-) + NADH  (cytosol)

23. acyl-CoA dehydrogenase (Isobutiryl-CoA) (ACOADH2), EC 1.3.99.2
   2 isobutyryl-CoA(4-) + O2 → 2 2-Methylprop-2-enoyl-CoA + 2 H2O  (cytosol)
   Genes: g.207204.CDS.3803 or g.207204.CDS.563 or g.207204.CDS.3818 or g.207204.CDS.535 or g.207204.CDS.906 or g.207204.CDS.2600 or g.207204.CDS.3450 or g.207204.CDS.1340 or g.207204.CDS.3014 or g.207204.CDS.2677

24. 2-Methylpropanoyl-coa[c]:(acceptor) 2,3-oxidoreductase (IBCOAMPO)
   FAD + isobutyryl-CoA(4-) ⇌ 2-Methylprop-2-enoyl-CoA + FADH2  (cytosol)
   Genes: g.207204.CDS.2302 or g.207204.CDS.2796

25. Valine Transaminase (VALTA), EC 2.6.1.42, 2.6.1.6
   2-Oxoglutarate + L-valine ⇌ 3-methyl-2-oxobutanoate + L-glutamate(1-)  (cytosol)
   Genes: g.207204.CDS.2310

26. Isoleucine Transaminase (ILETA), EC 2.6.1.42
   2-Oxoglutarate + L-isoleucine ⇌ 3-methyl-2-oxopentanoate + L-glutamate(1-)  (cytosol)
   Genes: g.207204.CDS.2310

27. ile-L[c]:nad[c]+ oxidoreductase(deaminating) (L_ILE3MR)
   H2O + L-isoleucine + NAD+ ⇌ 3-methyl-2-oxopentanoate + H+ + NADH + Ammonium  (cytosol)
   Genes: g.207204.CDS.344

28. 2-oxoisovalerate dehydrogenase (acylating; 3-methyl-2-oxopentanoate) (OIVD3), EC 1.2.1, 1.2.1.25
   3-methyl-2-oxopentanoate + CoA + NAD+ → 2-methylbutanoyl-CoA(4-) + CO2 + NADH  (cytosol)

29. (S)-2-methylbutanoyl-coa[c]:acceptor 2,3-oxidoreductase (2MECOAOX)
   2-methylbutanoyl-CoA(4-) + FAD ⇌ 2-methylcrotonoyl-CoA(4-) + FADH2  (cytosol)
   Genes: g.207204.CDS.2302 or g.207204.CDS.2796

30. (S)-2-methylbutanoyl-CoA:oxygen 2,3-oxidoreductase (ACOAD20), EC 1.3.99.2
   2 2-methylbutanoyl-CoA(4-) + O2 → 2 2-methylcrotonoyl-CoA(4-) + 2 H2O  (cytosol)
   Genes: (g.207204.CDS.2474 or g.207204.CDS.3218) or (g.207204.CDS.906 or g.207204.CDS.2600 or g.207204.CDS.1340 or g.207204.CDS.3450 or g.207204.CDS.3014 or g.207204.CDS.2677 or g.207204.CDS.3803 or g.207204.CDS.563 or g.207204.CDS.3818 or g.207204.CDS.535)

31. Leucine Transaminase (LEUTA), EC 2.6.1.42, 2.6.1.6, 2.6.1.67
   2-Oxoglutarate + L-leucine ⇌ 4-methyl-2-oxopentanoate + L-glutamate(1-)  (cytosol)
   Genes: g.207204.CDS.2310

32. L-leucine:NAD+ oxidoreductase(deaminating) (LLEUDr), EC 1.4.1.9
   H2O + L-leucine + NAD+ ⇌ 4-methyl-2-oxopentanoate + H+ + NADH + Ammonium  (cytosol)
   Genes: g.207204.CDS.344

33. 2-oxoisovalerate dehydrogenase (acylating; 4-methyl-2-oxopentaoate) (OIVD1r), EC 1.2.1, 1.2.1.25
   4-methyl-2-oxopentanoate + CoA + NAD+ ⇌ CO2 + Isovaleryl-CoA + NADH  (cytosol)

34. 3-Methylbutanoyl-CoA:(acceptor) 2,3-oxidoreductase (ACOAD8)
   FAD + Isovaleryl-CoA ⇌ 3-methylbut-2-enoyl-CoA(4-) + FADH2  (cytosol)
   Genes: g.207204.CDS.3525 or g.207204.CDS.3417

35. Methylcrotonyl-CoA carboxylase (MCCCr)
   3-methylbut-2-enoyl-CoA(4-) + ATP + Bicarbonate ⇌ trans-3-methylglutaconyl-CoA(5-) + ADP + H+ + phosphate  (cytosol)
   Genes: (g.207204.CDS.2723 or g.207204.CDS.3110 or g.207204.CDS.3744) or (unknown gene and (g.207204.CDS.3555 or g.207204.CDS.537))

36. Dihydroxy-acid dehydratase (2,3-dihydroxy-3-methylpentanoate) (DHAD2), EC 4.2.1.9
   (R)-2,3-Dihydroxy-3-methylpentanoate → 3-methyl-2-oxopentanoate + H2O  (cytosol)
   Genes: g.207204.CDS.3195 or g.207204.CDS.1250

37. 3-isopropylmalate dehydrogenase (EC 1.1.1.85) (IPMDr)
   3-Carboxy-2-hydroxy-4-methylpentanoate + NAD+ ⇌ 3-Carboxy-4-methyl-2-oxopentanoate + H+ + NADH  (cytosol)
   Genes: g.207204.CDS.1761 or g.207204.CDS.1761

38. 2-Oxo-4-methyl-3-carboxypentanoate decarboxylation (OMCDC), EC 1.1.1.85
   3-Carboxy-4-methyl-2-oxopentanoate + H+ → 4-methyl-2-oxopentanoate + CO2  (cytosol)
   Genes: g.207204.CDS.1761

39. 3-isopropylmalate dehydratase (IPPMIa), EC 4.2.1.33
   3-Carboxy-2-hydroxy-4-methylpentanoate ⇌ 2-Isopropylmaleate + H2O  (cytosol)
   Genes: g.207204.CDS.1319 or g.207204.CDS.1233 or (g.207204.CDS.1233 and g.207204.CDS.1319)

40. 2-isopropylmalate hydratase (IPPMIb), EC 4.2.1.33
   2-Isopropylmaleate + H2O ⇌ 3-Carboxy-3-hydroxy-4-methylpentanoate  (cytosol)
   Genes: g.207204.CDS.1319 or g.207204.CDS.1233 or (g.207204.CDS.1319 and g.207204.CDS.1233)

41. ketol-acid reductoisomerase (2,3-dihydroxy-3-methylbutanoate) (KARA1), EC 1.1.1.383, 1.1.1.86
   (R)-2,3-Dihydroxy-3-methylbutanoate + NADP+ ⇌ (S)-2-Acetolactate + H+ + NADPH  (cytosol)
   Genes: g.207204.CDS.330 or g.207204.CDS.330

42. (S)-2-Acetolactate isomerase (ALACI)
   (S)-2-Acetolactate ⇌ 2-Oxo-3-hydroxyisovalerate  (cytosol)
   Genes: g.207204.CDS.330

43. ketol-acid reductoisomerase (2,3-dihydroxy-3-methylbutanoate) (KARA3)
   (R)-2,3-Dihydroxy-3-methylbutanoate + NADP+ ⇌ 2-Oxo-3-hydroxyisovalerate + H+ + NADPH  (cytosol)
   Genes: g.207204.CDS.330 or g.207204.CDS.330

44. 2-Methylacetyl-CoA thiolase (MACCOAT), EC 2.3.1.16, 2.3.1.9
   2-methylacetoacetyl-CoA(4-) + CoA → Acetyl-CoA + Propanoyl-CoA  (cytosol)
   Genes: g.207204.CDS.741 or g.207204.CDS.678 or g.207204.CDS.608 or g.207204.CDS.3284 or g.207204.CDS.1990 or g.207204.CDS.3478 or g.207204.CDS.3595

45. methylmalonate-semialdehyde dehydrogenase (malonic semialdehyde) (MMSAD3), EC 1.2.1, 1.2.1.18, 1.2.1.27
   CoA + 3-oxopropanoate + NAD+ → Acetyl-CoA + CO2 + NADH  (cytosol)
   Genes: g.207204.CDS.2510

46. 3-oxoacid CoA-transferase (Succinyl-CoA: acetoacetate) (OCOAT1), EC 2.8.3.5
   acetoacetate + Succinyl-CoA → Acetoacetyl-CoA + Succinate  (cytosol)
   Genes: g.207204.CDS.448 or g.207204.CDS.830

Genes: g.207204.CDS.330, g.207204.CDS.3987, g.207204.CDS.3697, g.207204.CDS.3180, g.207204.CDS.2302, g.207204.CDS.2796, g.207204.CDS.2006, g.207204.CDS.3023, g.207204.CDS.3775, g.207204.CDS.756, g.207204.CDS.672, g.207204.CDS.178, g.207204.CDS.2829, g.207204.CDS.2797, g.207204.CDS.2474, g.207204.CDS.3218, g.207204.CDS.906, g.207204.CDS.2600, g.207204.CDS.1340, g.207204.CDS.3450, g.207204.CDS.3014, g.207204.CDS.2677, g.207204.CDS.3803, g.207204.CDS.563, g.207204.CDS.3818, g.207204.CDS.535, g.207204.CDS.3525, g.207204.CDS.3417, g.207204.CDS.1250, g.207204.CDS.3195, g.207204.CDS.2119, g.207204.CDS.641, g.207204.CDS.3420, g.207204.CDS.2772, g.207204.CDS.2310, g.207204.CDS.1761, g.207204.CDS.1319, g.207204.CDS.1233, g.207204.CDS.344, g.207204.CDS.741, g.207204.CDS.678, g.207204.CDS.608, g.207204.CDS.3284, g.207204.CDS.1990, g.207204.CDS.3478, g.207204.CDS.3595, g.207204.CDS.2723, g.207204.CDS.3110, g.207204.CDS.3744, g.207204.CDS.3555, g.207204.CDS.537, g.207204.CDS.2510, g.207204.CDS.448, g.207204.CDS.830